One subsystem of 2702.169 (emmamglass/Gardnerella_Pangenome), a genome-scale metabolic model of Gardnerella vaginalis: 9 reactions and 8 genes.
The model file names no subsystems; reactions are grouped by the subsystem or pathway that their identifiers have in BiGG, VMH, KEGG or MetaCyc, so a group may be only a fragment of its pathway.
The model names genes by KEGG entries, such as gvg:HMPREF0421_20209. These are probably homologs, not this organism's own genes.

1. Hydroxymethylpyrimidine Kinase (Phosphorylating), EC 2.7.1.49
   Toxopyrimidine + ATP <-> ADP + H+ + 4-Amino-5-phosphomethyl-2-methylpyrimidine  (cytosol)
   Genes: gvg:HMPREF0421_20209

2. Hydroxymethylpyrimidine Phosphokinase, EC 2.7.4.7
   4-Amino-5-phosphomethyl-2-methylpyrimidine + ATP <-> 4-Amino-2-methyl-5-diphosphomethylpyrimidine + ADP  (cytosol)
   Genes: gvg:HMPREF0421_20209

3. Hydroxyethylthiazole Kinase, EC 2.7.1.50
   4-Methyl-5--2-hydroxyethyl-thiazole + ATP <-> 4-Methyl-5--2-phosphoethyl-thiazole + ADP + H+  (cytosol)
   Genes: gvh:HMPREF9231_0999 or gvh:HMPREF9231_0090

4. Thiamin Hydrolase, EC 3.5.99.2
   Toxopyrimidine + 4-Methyl-5--2-hydroxyethyl-thiazole -> Thiamin + H2O  (cytosol)
   Genes: gvh:HMPREF9231_0569

5. Thiamine Pyrophosphokinase, EC 2.7.6.2
   ATP + Thiamin <-> TPP + AMP + H+  (cytosol)
   Genes: gvg:HMPREF0421_21167

6. Thiamin Diphosphate Phosphohydrolase, EC 3.6.1.15
   H2O + TPP <-> Phosphate + H+ + Thiamine phosphate  (cytosol)
   Genes: psuu:Psuf_007680

7. Rxnqt-4191.D, EC 3.1.3.-, 3.1.3.100, 3.1.3.2
   Thiamine phosphate + H2O -> Phosphate + H+ + Thiamin  (cytosol)
   Genes: psuu:Psuf_007680

8. rxn02485
   Toxopyrimidine -> AIR  (cytosol)
   Genes: gvg:HMPREF0421_20627

9. glycine oxidase, EC 1.4.3.19
   Glycine -> Iminoglycine + 2 H+  (cytosol)
   Genes: gvh:HMPREF9231_1298

Genes: gvg:HMPREF0421_20209, gvh:HMPREF9231_0999, gvh:HMPREF9231_0090, gvh:HMPREF9231_0569, gvg:HMPREF0421_20627, gvg:HMPREF0421_21167, gvh:HMPREF9231_1298, psuu:Psuf_007680

Subsystem: Thiamine metabolism